EMBL GEMs Pseudomonas putida KT2440: Valine, leucine, and isoleucine metabolism
Organism: Pseudomonas putida KT2440
20 reactions and 19 genes.
The model file names no subsystems; reactions are grouped by the subsystem or pathway that their identifiers have in BiGG, VMH, KEGG or MetaCyc, so a group may be only a fragment of its pathway.

1. 3-hydroxyisobutyryl-CoA hydrolase, EC 3.1.2.4
   H2O + (S)-3-Hydroxyisobutyryl-CoA → Coenzyme A + H+ + 3-Hydroxy-2-methylpropanoate  (cytosol)

2. 3-hydroxyisobutyrate dehydrogenase, EC 1.1.1.35
   Nicotinamide adenine dinucleotide + 3-Hydroxy-2-methylpropanoate → H+ + Nicotinamide adenine dinucleotide - reduced + (S)-Methylmalonate semialdehyde  (cytosol)
   Genes: NP_746775.1

3. Acetolactate synthase, EC 2.2.1.6
   H+ + 2 Pyruvate → (S)-2-Acetolactate + CO2  (cytosol)
   Genes: NP_746788.1 and NP_746789.1

4. Ketol-acid reductoisomerase (2,3-dihydroxy-3-methylbutanoate), EC 1.1.1.86
   (R)-2,3-Dihydroxy-3-methylbutanoate + Nicotinamide adenine dinucleotide phosphate ⇌ (S)-2-Acetolactate + H+ + Nicotinamide adenine dinucleotide phosphate - reduced  (cytosol)
   Genes: NP_746787.1

5. Acyl CoA dehydrogenase  isobutyryl CoA, EC 1.3.99.2
   O2 + 2 Isobutyryl-CoA → 2 H2O + 2 2-Methylprop-2-enoyl-CoA  (cytosol)
   Genes: NP_745369.1 or NP_745857.1

6. Dihydroxy-acid dehydratase (2,3-dihydroxy-3-methylbutanoate), EC 4.2.1.9
   (R)-2,3-Dihydroxy-3-methylbutanoate → 3-Methyl-2-oxobutanoate + H2O  (cytosol)
   Genes: NP_746602.1 or NP_747229.1

7. 2-isopropylmalate synthase, EC 2.3.3.13
   3-Methyl-2-oxobutanoate + Acetyl-CoA + H2O → 3-Carboxy-3-hydroxy-4-methylpentanoate + Coenzyme A + H+  (cytosol)
   Genes: NP_743186.1

8. 2-isopropylmalate hydratase, EC 4.2.1.33
   2-Isopropylmaleate + H2O ⇌ 3-Carboxy-3-hydroxy-4-methylpentanoate  (cytosol)
   Genes: NP_744136.1 and NP_744137.1

9. Valine dehydrogenase, EC 1.4.1.23, 1.4.1.9
   H2O + Nicotinamide adenine dinucleotide + L-Valine ⇌ 3-Methyl-2-oxobutanoate + H+ + Nicotinamide adenine dinucleotide - reduced + Ammonium  (cytosol)
   Genes: NP_746726.1

10. Valine transaminase, EC 2.6.1.6
   2-Oxoglutarate + L-Valine ⇌ 3-Methyl-2-oxobutanoate + L-Glutamate  (cytosol)
   Genes: NP_745648.1

11. Isoleucine transaminase, EC 2.6.1.42
   2-Oxoglutarate + L-Isoleucine ⇌ (S)-3-Methyl-2-oxopentanoate + L-Glutamate  (cytosol)
   Genes: NP_745648.1

12. Leucine transaminase, EC 2.6.1.67
   2-Oxoglutarate + L-Leucine ⇌ 4-Methyl-2-oxopentanoate + L-Glutamate  (cytosol)
   Genes: NP_745648.1

13. L leucine dehydrogenase, EC 1.4.1.9
   H2O + L-Leucine + Nicotinamide adenine dinucleotide ⇌ 4-Methyl-2-oxopentanoate + H+ + Nicotinamide adenine dinucleotide - reduced + Ammonium  (cytosol)
   Genes: NP_746726.1

14. 3-isopropylmalate dehydrogenase, EC 1.1.1.85
   3-Carboxy-2-hydroxy-4-methylpentanoate + Nicotinamide adenine dinucleotide → 3-Carboxy-4-methyl-2-oxopentanoate + H+ + Nicotinamide adenine dinucleotide - reduced  (cytosol)
   Genes: NP_744139.1

15. 2-Oxo-4-methyl-3-carboxypentanoate decarboxylation, EC 1.1.1.85
   3-Carboxy-4-methyl-2-oxopentanoate + H+ → 4-Methyl-2-oxopentanoate + CO2  (cytosol)
   Genes: none (spontaneous)

16. 3-isopropylmalate dehydratase, EC 4.2.1.33
   3-Carboxy-2-hydroxy-4-methylpentanoate ⇌ 2-Isopropylmaleate + H2O  (cytosol)
   Genes: NP_744136.1 and NP_744137.1

17. L-threonine deaminase, EC 4.3.1.19
   L-Threonine → 2-Oxobutanoate + Ammonium  (cytosol)
   Genes: NP_745074.1 or NP_745335.1 or NP_745584.1 or NP_746543.1 or NP_747250.1

18. 2-aceto-2-hydroxybutanoate synthase, EC 2.2.1.6
   2-Oxobutanoate + H+ + Pyruvate → (S)-2-Aceto-2-hydroxybutanoate + CO2  (cytosol)
   Genes: NP_746788.1 and NP_746789.1

19. Ketol-acid reductoisomerase (2-Acetolactate), EC 1.1.1.86
   (S)-2-Aceto-2-hydroxybutanoate + H+ + Nicotinamide adenine dinucleotide phosphate - reduced ⇌ (R)-2,3-Dihydroxy-3-methylpentanoate + Nicotinamide adenine dinucleotide phosphate  (cytosol)
   Genes: NP_746787.1

20. Dihydroxy-acid dehydratase (2,3-dihydroxy-3-methylpentanoate), EC 4.2.1.9
   (R)-2,3-Dihydroxy-3-methylpentanoate → (S)-3-Methyl-2-oxopentanoate + H2O  (cytosol)
   Genes: NP_746602.1 or NP_747229.1